N-glycan degradation in Bacillus wiedmannii MM3
Subsystem of AGORA2 Bacillus wiedmannii MM3, a genome-scale metabolic model of Bacillus wiedmannii MM3, version 2.01. It holds 6 reactions and 6 genes.

1. CMP-N-acetylneuraminate:alpha-N-acetylneuraminyl-2,3-beta-D-galactoside alpha-2,8-N-acetylneuraminyltransferase (ANANBGANANT)
   CMP-N-acetyl-beta-neuraminate(2-) + alpha-N-acetylneuraminosyl-(2->3)-beta-D-galactosyl-(1->4)-beta-D-glucosylceramide(1-) <-> CMP + GD3 + H+  (cytosol)
   Genes: BCERE0006_RS19675

2. CMP-N-acetylneuraminate:alpha-N-acetylneuraminyl-2,3-beta-D-galactoside alpha-2,8-N-acetylneuraminyltransferase (ANANGAANT)
   alpha-N-Acetylneuraminyl-2,3-beta-D-galactosyl-R + CMP-N-acetyl-beta-neuraminate(2-) <-> alpha-N-Acetylneuraminyl-2,8-alpha-N-acetylneuraminyl-2,3-beta-D- galactosyl-R + CMP + H+  (cytosol)
   Genes: BCERE0006_RS19675

3. Acylneuraminyl hydrolase (ANH)
   N-acetylneuraminate + GT1b <-> GQ1 + H2O  (cytosol)
   Genes: BCERE0006_RS26470 or BCERE0006_RS17570

4. Acylneuraminyl hydrolase (ANMNLH)
   N-acetylneuraminate + D-galactosyl-N-acylsphingosine + H+ <-> N-Acetylneuraminyl-Galactosylceramide + H2O  (cytosol)
   Genes: BCERE0006_RS17570 or BCERE0006_RS26470

5. Acyl-CoA:beta-D-galactoside 6-acetyltransferase (G6AT)
   Acetyl-CoA + beta-D-Galactoside <-> 6-Acetyl-beta-D-galactoside + CoA  (cytosol)
   Genes: WP_033662712.1

6. D-Galactosyl-N-acetyl-D-galactosaminyl-(N-acetylneuraminyl)-D- galactosyl-D-glucosylceramide galactohydrolase (GAGDGGCGH)
   ganglioside GM1 + H2O <-> N-Acetyl-D-galactosaminyl-1,4-beta-N-acetylneuraminyl-2,3-alpha-D- galactosyl-1,4-beta-D-glucosylceramide + D-Galactose  (cytosol)
   Genes: BCERE0006_RS01280 or BCERE0006_RS26665

Genes: BCERE0006_RS19675, BCERE0006_RS26470, BCERE0006_RS17570, WP_033662712.1, BCERE0006_RS01280, BCERE0006_RS26665